filtered-Reactions.tbl (DriesClose/Validation-PaRMMoSaHN): pyruvate fermentation to butanol II (engineered)
Organism: an organism or community that the file does not name
26 reactions and 9 genes.

- 2 Acetyl-CoA <-> CoA + Acetoacetyl-CoA in the cytosol. Acetyl-CoA:acetyl-CoA C-acetyltransferase (EC 2.3.1.16, 2.3.1.9), encoded by NOEMGP_10645 or NOEMGP_14215 or NOEMGP_15040.
- NAD + (S)-3-Hydroxybutyryl-CoA <-> H+ + NADH + Acetoacetyl-CoA in the cytosol. (S)-3-Hydroxybutanoyl-CoA:NAD+ oxidoreductase (EC 1.1.1.35), encoded by NOEMGP_10635 or NOEMGP_14205 or NOEMGP_15045.
- NAD + CoA + Butanal <-> H+ + NADH + Butyryl-CoA in the cytosol. butanal:NAD+ oxidoreductase (CoA-acylating) (EC 1.2.1.57), encoded by NOEMGP_11310 or NOEMGP_12045 or NOEMGP_12995.
- NADP + CoA + Butanal <-> H+ + NADPH + Butyryl-CoA in the cytosol. butanal:NADP+ oxidoreductase (CoA-acylating) (EC 1.2.1.57), encoded by NOEMGP_11310 or NOEMGP_12045 or NOEMGP_12995.
- Acetyl-CoA + Butyryl-CoA <-> CoA + 3-Oxohexanoyl-CoA in the cytosol. butanoyl-CoA:acetyl-CoA C-butanoyltransferase (EC 2.3.1.9, 2.3.1.16), encoded by NOEMGP_10645 or NOEMGP_14215 or NOEMGP_15040.
- NAD + (S)-Hydroxyhexanoyl-CoA <-> H+ + NADH + 3-Oxohexanoyl-CoA in the cytosol. (S)-Hydroxyhexanoyl-CoA:NAD+ oxidoreductase (EC 1.1.1.35), encoded by NOEMGP_10635 or NOEMGP_14205 or NOEMGP_15045.
- (S)-3-Hydroxybutyryl-CoA <-> H2O + Crotonyl-CoA in the cytosol. (S)-3-Hydroxybutanoyl-CoA hydro-lyase (EC 4.2.1.150), no gene assigned.
- (R)-3-Hydroxybutanoyl-CoA <-> H2O + Crotonyl-CoA in the cytosol. (3R)-3-Hydroxybutanoyl-CoA hydro-lyase (EC 4.2.1.150), no gene assigned.
- H+ + H2O + Crotonyl-CoA <-> 3-Hydroxybutanoyl-CoA in the cytosol. rxn03874 (EC 4.2.1.150), no gene assigned.
- NAD + (S)-3-Hydroxyhexadecanoyl-CoA <-> H+ + NADH + 3-Oxopalmitoyl-CoA in the cytosol. (S)-3-Hydroxyhexadecanoyl-CoA:NAD+ oxidoreductase (EC 1.1.1.35), encoded by NOEMGP_10635 or NOEMGP_14205 or NOEMGP_15045.
- NAD + (S)-3-Hydroxydodecanoyl-CoA <-> H+ + NADH + 3-Oxododecanoyl-CoA in the cytosol. (S)-3-Hydroxydodecanoyl-CoA:NAD+ oxidoreductase (EC 1.1.1.35), encoded by NOEMGP_10635 or NOEMGP_14205 or NOEMGP_15045.
- NAD + (S)-Hydroxydecanoyl-CoA <-> H+ + NADH + 3-Oxodecanoyl-CoA in the cytosol. (S)-Hydroxydecanoyl-CoA:NAD+ oxidoreductase (EC 1.1.1.35), encoded by NOEMGP_10635 or NOEMGP_14205 or NOEMGP_15045.
- NAD + (S)-Hydroxyoctanoyl-CoA <-> H+ + NADH + 3-Oxooctanoyl-CoA in the cytosol. (S)-Hydroxyoctanoyl-CoA:NAD+ oxidoreductase (EC 1.1.1.35), encoded by NOEMGP_10635 or NOEMGP_14205 or NOEMGP_15045.
- NAD + 3alpha,7alpha,24-Trihydroxy-5beta-cholestanoyl-CoA <-> H+ + NADH + 3alpha,7alpha-Dihydroxy-5beta-24-oxocholestanoyl-CoA in the cytosol. 3alpha,7alpha,24-trihydroxy-5beta-cholestanoyl-CoA:NAD+ oxidoreductase (EC 1.1.1.35), encoded by NOEMGP_10635 or NOEMGP_14205 or NOEMGP_15045.
- NAD + 3alpha,7alpha,12alpha,24-Tetrahydroxy-5beta-cholestanoyl-CoA <-> H+ + NADH + 3alpha,7alpha,12alpha-Trihydroxy-5beta-24-oxocholestanoyl-CoA in the cytosol. 3alpha,7alpha,12alpha,24-tetrahydroxy-5beta-cholestanoyl-CoA:NAD+ oxidoreductase (EC 1.1.1.35), encoded by NOEMGP_10635 or NOEMGP_14205 or NOEMGP_15045.
- NAD + (24R,25R)-3alpha,7alpha,12alpha,24-Tetrahydroxy-5beta-cholestan-26- oyl-CoA <-> H+ + NADH + 3alpha,7alpha,12alpha-Trihydroxy-5beta-24-oxocholestanoyl-CoA in the cytosol. 3alpha,7alpha,12alpha,24-tetrahydroxy-5beta-cholestanoyl-CoA:NAD+ oxidoreductase (EC 1.1.1.35), encoded by NOEMGP_10635 or NOEMGP_14205 or NOEMGP_15045.
- NAD + (Hydroxymethylphenyl)succinyl-CoA <-> H+ + NADH + Benzoylsuccinyl-CoA in the cytosol. (3S)-3-Hydroxyacyl-CoA:NAD+ oxidoreductase (EC 1.1.1.35), encoded by NOEMGP_10635 or NOEMGP_14205 or NOEMGP_15045.
- H+ + NADH + 3-Oxoadipyl-CoA -> NAD + (3S)-3-Hydroxyadipyl-CoA in the cytosol. (S)-3-hydroxyacyl-CoA:NAD+ oxidoreductase (EC 1.1.1.35), encoded by NOEMGP_10635 or NOEMGP_14205 or NOEMGP_15045.
- NAD + (S)-3-Hydroxyacyl-CoA <-> H+ + NADH + 3-Oxoacyl-CoA in the cytosol. (3S)-3-Hydroxyacyl-CoA:NAD+ oxidoreductase (EC 1.1.1.35), encoded by NOEMGP_10635 or NOEMGP_14205 or NOEMGP_15045.
- H+ + NADH + 3-Oxotetradecanoyl-CoA -> NAD + (S)-3-Hydroxytetradecanoyl-CoA in the cytosol. (S)-3-Hydroxytetradecanoyl-CoA:NAD+ oxidoreductase (EC 1.1.1.35), encoded by NOEMGP_10635 or NOEMGP_14205 or NOEMGP_15045.
- NAD + 3-Hydroxy-OPC8-CoA <-> H+ + NADH + 3-Oxo-OPC8-CoA in the cytosol. rxn07680 (EC 1.1.1.35), encoded by NOEMGP_10635 or NOEMGP_14205 or NOEMGP_15045.
- NAD + 3-Hydroxy-OPC6-CoA <-> H+ + NADH + 3-Oxo-OPC6-CoA in the cytosol. rxn07684 (EC 1.1.1.35), encoded by NOEMGP_10635 or NOEMGP_14205 or NOEMGP_15045.
- NAD + 3-Hydroxy-OPC4-CoA <-> H+ + NADH + 3-Oxo-OPC4-CoA in the cytosol. rxn07688 (EC 1.1.1.35), encoded by NOEMGP_10635 or NOEMGP_14205 or NOEMGP_15045.
- NAD + 3-Hydroxy-5-methylhex-4-enoyl-CoA <-> H+ + NADH + 5-Methyl-3-oxo-4-hexenoyl-CoA in the cytosol. 3-hydroxy-5-methylhex-4-enoyl-CoA:NAD+ oxidoreductase (EC 1.1.1.35), encoded by NOEMGP_10635 or NOEMGP_14205 or NOEMGP_15045.
- NAD + (S)-3-Hydroxyoctadecanoyl-CoA -> H+ + NADH + 3-Oxostearoyl-CoA in the cytosol. 3-hydroxyacyl-CoA dehydrogenase (3-oxooctadecanoyl-CoA) (EC 1.1.1.35), encoded by NOEMGP_10635 or NOEMGP_14205 or NOEMGP_15045.
- NAD + (2R)-3-hydroxy-2-methylpropanoate <-> H+ + NADH + (2S)-2-methyl-3-oxopropanoate in the cytosol. 3-Hydroxy-2-methylpropanoate:NAD+ oxidoreductase (EC 1.1.1.35), encoded by NOEMGP_10635 or NOEMGP_14205 or NOEMGP_15045.

Genes: NOEMGP_10645, NOEMGP_14215, NOEMGP_15040, NOEMGP_11310, NOEMGP_12045, NOEMGP_12995, NOEMGP_10635, NOEMGP_14205, NOEMGP_15045